AGORA2 Streptococcus agalactiae FSL S3 014: Purine synthesis
Organism: Streptococcus agalactiae FSL S3 014
11 reactions and 10 genes.

1. adenylsuccinate lyase (ADSL1r), EC 4.3.2.2
   N6-(1,2-Dicarboxyethyl)-AMP <=> AMP + Fumarate  (cytosol)
   Genes: (WP_000572890.1 or SAG0039_RS120600) or (WP_000572890.1 or SAG0039_RS120600)

2. adenylosuccinate lyase (ADSL2r), EC 4.3.2.2
   (S)-2-[5-Amino-1-(5-phospho-D-ribosyl)imidazole-4-carboxamido]succinate <=> 5-Amino-1-(5-Phospho-D-ribosyl)imidazole-4-carboxamide + Fumarate  (cytosol)
   Genes: (WP_000572890.1 or SAG0039_RS120600) or (WP_000572890.1 or SAG0039_RS120600)

3. Phosphoribosylaminoimidazolecarboxamide Formyltransferase (AICART), EC 2.1.2.3
   10-Formyltetrahydrofolate + 5-Amino-1-(5-Phospho-D-ribosyl)imidazole-4-carboxamide <=> 5-Formamido-1-(5-phospho-D-ribosyl)imidazole-4-carboxamide + 5,6,7,8-Tetrahydrofolate  (cytosol)
   Genes: 1154797.3.234_12.peg

4. IMP Cyclohydrolase (IMPC), EC 2.1.2.3, 3.5.4.10
   H2O + IMP <=> 5-Formamido-1-(5-phospho-D-ribosyl)imidazole-4-carboxamide  (cytosol)
   Genes: 1154797.3.234_12.peg

5. Glutamine Phosphoribosyldiphosphate Amidotransferase (GLUPRT), EC 2.4.2.14
   L-glutamine + H2O + 5-Phospho-alpha-D-ribose 1-diphosphate => L-glutamate + Diphosphate + 5-Phospho-beta-D-ribosylamine  (cytosol)
   Genes: 1154797.3.230.peg

6. phosphoribosylglycinamide synthetase (PRAGS), EC 6.3.4.13
   ATP + Glycine + 5-Phospho-beta-D-ribosylamine => ADP + N1-(5-Phospho-D-ribosyl)glycinamide + H+ + phosphate  (cytosol)
   Genes: 1154797.3.247.peg

7. phosphoribosylglycinamide formyltransferase, irreversible (GARFTi), EC 2.1.2.2
   10-Formyltetrahydrofolate + N1-(5-Phospho-D-ribosyl)glycinamide => N2-Formyl-N1-(5-phospho-D-ribosyl)glycinamide + H+ + 5,6,7,8-Tetrahydrofolate  (cytosol)
   Genes: 1154797.3.232_3.peg

8. Phosphoribosylformylglycinamidine Synthase (PRFGS), EC 6.3.5.3
   ATP + N2-Formyl-N1-(5-phospho-D-ribosyl)glycinamide + L-glutamine + H2O => ADP + 2-(Formamido)-N1-(5-phospho-D-ribosyl)acetamidine + L-glutamate + H+ + phosphate  (cytosol)
   Genes: 1154797.3.229_5_6.peg or 1154797.3.229_5_6.peg

9. phosphoribosylaminoimidazole synthase (PRAIS), EC 6.3.3.1
   ATP + 2-(Formamido)-N1-(5-phospho-D-ribosyl)acetamidine => ADP + 5-amino-1-(5-phospho-D-ribosyl)imidazole + 2 H+ + phosphate  (cytosol)
   Genes: 1154797.3.231_8.peg

10. Phosphoribosylaminoimidazole carboxylase (AIRC4), EC 4.1.1.21
   5-amino-1-(5-phospho-D-ribosyl)imidazole + ATP + Bicarbonate => 5-amino-1-(5-phospho-D-ribosyl)imidazole-4-carboxylate + ADP + H+ + phosphate  (cytosol)
   Genes: 1154797.3.249_15.peg

11. phosphoribosylaminoimidazolesuccinocarboxamide synthase (PRASCSi), EC 6.3.2.6
   5-amino-1-(5-phospho-D-ribosyl)imidazole-4-carboxylate + L-aspartate + ATP => (S)-2-[5-Amino-1-(5-phospho-D-ribosyl)imidazole-4-carboxamido]succinate + ADP + H+ + phosphate  (cytosol)
   Genes: 1154797.3.227_10.peg